Naphthalene degradation in Staphylococcus aureus M1463
Subsystem of AGORA2 Staphylococcus aureus M1463, a genome-scale metabolic model of Staphylococcus aureus M1463, version 2.01. It holds 3 reactions and 1 gene.

1. salicylate,NADH:oxygen oxidoreductase (HSNOOX), EC 1.14.13.1
   4-Hydroxymethylsalicylate + 2 H+ + NADH + O2 => 4-Hydroxymethylcatechol + CO2 + H2O + NAD+  (cytosol)
   Genes: U9A_RS14520

2. salicylate,NADH:oxygen oxidoreductase (MCREAOOX), EC 1.14.13.1
   2 H+ + m-Cresotic acid + NADH + O2 => 4-Methylcatechol + CO2 + H2O + NAD+  (cytosol)
   Genes: U9A_RS14520

3. salicylate,NADH:oxygen oxidoreductase (SNOOX), EC 1.14.13.1
   3-Methylsalicylate + 2 H+ + NADH + O2 => 3-Methylcatechol + CO2 + H2O + NAD+  (cytosol)
   Genes: U9A_RS14520